Glutamine, Glutamate, Aspartate and Asparagine Biosynthesis in Geobacter metallireducens
Subsystem of Geobacter metallireducens GS-15 SEED model (ModelSEED/ProjectNotebooks), a genome-scale metabolic model of Geobacter metallireducens. It holds 4 reactions and 7 genes.

reaction | equation | compartment | EC | gene rule | PMID
L-aspartate:L-glutamine amido-ligase (AMP-forming) | H2O + ATP + L-Aspartate + L-Glutamine → PPi + AMP + L-Glutamate + L-Asparagine | cytosol | 6.3.5.4 | (peg.1637) or (peg.1823) | -
L-Glutamate:NADP+ oxidoreductase (transaminating) | NADP + 2 L-Glutamate ⇌ NADPH + 2-Oxoglutarate + L-Glutamine + H+ | cytosol | 1.4.1.13 | (peg.2069 and peg.2070) or (peg.2073) | -
L-Glutamate:ammonia ligase (ADP-forming) | ATP + NH3 + L-Glutamate → ADP + Phosphate + L-Glutamine + H+ | cytosol | 6.3.1.2 | peg.1193 | -
L-Glutamate racemase | L-Glutamate ⇌ D-Glutamate | cytosol | 5.1.1.3 | peg.575 | -

Genes: peg.1637, peg.1823, peg.2069, peg.2070, peg.2073, peg.1193, peg.575